One subsystem of Path2Models BMID000000142197, a genome-scale metabolic model of Helicobacter pylori OK113: 1 reaction and 2 genes.
The model assigns no subsystems; reactions are grouped by the KEGG pathway of their KEGG reaction, so a group may be only a fragment of its pathway. Arrows are two-way because the pipeline did not curate directions.

1. Urea amidohydrolase, EC 3.5.1.5
   2 H(+) + urea + H2O ⇌ CO(2) + 2 NH4(+)  (intracellular)
   Genes: HPOK113_0082 or HPOK113_0083

Subsystem: Atrazine degradation